GEM-MIT1002_Prokka_SEED_model (C-CoMP-STC/GEM-mit1002): genome-scale metabolic model of Alteromonas macleodii
File GEM-MIT1002_Prokka.sbml in the GitHub repository C-CoMP-STC/GEM-mit1002.

The model has 1487 reactions, 1698 metabolites and 712 genes. Metabolites by compartment: cytosol_0 1606, extracellular_0 92.
The model file names no subsystems; reactions are grouped by the subsystem or pathway that their identifiers have in BiGG, VMH, KEGG or MetaCyc, so a group may be only a fragment of its pathway.

Subsystems (reactions, genes):
- Reactions with no subsystem: 408, 245
- Purine metabolism: 72, 61
- Pyrimidine metabolism: 64, 29
- Exchange and demand reactions: 49, 0
- Transport: 47, 9
- Fatty acid biosynthesis: 31, 13
- Glycine, serine and threonine metabolism: 21, 25
- Cysteine and methionine metabolism: 21, 20
- Arginine and proline metabolism: 21, 19
- Glycolysis / Gluconeogenesis: 20, 28
- Alanine, aspartate and glutamate metabolism: 20, 22
- Pentose phosphate pathway: 19, 16
- Metabolism of xenobiotics by cytochrome P450: 19, 4
- Aminoacyl-tRNA biosynthesis: 18, 20
- Galactose metabolism: 17, 6
- Valine, leucine and isoleucine degradation: 16, 10
- Fatty acid elongation: 15, 8
- Nicotinate and nicotinamide metabolism: 15, 12
- Porphyrin and chlorophyll metabolism: 15, 13
- Phenylalanine, tyrosine and tryptophan biosynthesis: 15, 15
- Folate biosynthesis: 14, 14
- Lipopolysaccharide biosynthesis: 14, 14
- Valine, leucine and isoleucine biosynthesis: 14, 10
- Phenylalanine metabolism: 13, 20
- Histidine metabolism: 13, 16
- Pantothenate and CoA biosynthesis: 13, 15
- Citrate cycle (TCA cycle): 12, 14
- Pyruvate metabolism: 12, 16
- Drug metabolism - other enzymes: 12, 10
- Biosynthesis of unsaturated fatty acids: 12, 4
- Propanoate metabolism: 11, 12
- Starch and sucrose metabolism: 11, 8
- Pentose and glucuronate interconversions: 11, 9
- Amino sugar and nucleotide sugar metabolism: 11, 12
- Ubiquinone and other terpenoid-quinone biosynthesis: 11, 17
- Glutathione metabolism: 10, 26
- Vitamin B6 metabolism: 10, 7
- Lysine biosynthesis: 10, 12
- superpathway of phospholipid biosynthesis I (bacteria): 10, 8
- Tryptophan metabolism: 9, 11
- superpathway of fatty acid biosynthesis II (plant): 9, 8
- Glyoxylate and dicarboxylate metabolism: 8, 15
- Chlorocyclohexane and chlorobenzene degradation: 8, 6
- Terpenoid backbone biosynthesis: 8, 7
- Fructose and mannose metabolism: 7, 8
- Streptomycin biosynthesis: 7, 8
- Peptidoglycan biosynthesis: 7, 5
- Thiamine metabolism: 7, 7
- Chloroalkane and chloroalkene degradation: 7, 7
- Glycerophospholipid metabolism: 7, 5
- Biotin metabolism: 7, 5
- molybdenum cofactor biosynthesis: 7, 8
- Methane metabolism: 6, 5
- Glycerolipid metabolism: 6, 9
- Fatty Acid Degradation: 6, 10
- Drug metabolism - cytochrome P450: 6, 5
- alpha-Linolenic acid metabolism: 6, 5
- biotin biosynthesis I: 6, 7
- palmitoleate biosynthesis I (from (5Z)-dodec-5-enoate): 6, 6
- Nitrogen metabolism: 5, 5
- Benzoate degradation: 5, 3
- One carbon pool by folate: 5, 6
- Taurine and hypotaurine metabolism: 4, 4
- Carbon fixation in photosynthetic organisms: 4, 4
- Butanoate metabolism: 4, 5
- Sulfur metabolism: 4, 7
- Geraniol degradation: 4, 6
- Tyrosine metabolism: 4, 5
- Riboflavin metabolism: 4, 5
- D-Alanine metabolism: 4, 4
- Lysine degradation: 4, 3
- anhydromuropeptides recycling II: 4, 7
- Sphingolipid metabolism: 3, 2
- Inositol phosphate metabolism: 3, 3
- Xylene degradation: 3, 2
- beta-Alanine metabolism: 3, 4
- Toluene degradation: 3, 3
- superpathway of chorismate metabolism: 3, 6
- D-Glutamine and D-glutamate metabolism: 3, 3
- fatty acid elongation -- saturated: 3, 5
- glycine biosynthesis II: 3, 3
- aerobic respiration I (cytochrome c): 2, 5
- Limonene and pinene degradation: 2, 2
- Selenocompound metabolism: 2, 3
- Arachidonic acid metabolism: 2, 2
- Glycosphingolipid biosynthesis - ganglio series: 2, 4
- Cyanoamino acid metabolism: 2, 1
- Penicillin and cephalosporin biosynthesis: 2, 2
- D-Arginine and D-ornithine metabolism: 2, 1
- propene degradation: 2, 1
- superpathway of fatty acid biosynthesis initiation (E. coli): 2, 3
- Retinol metabolism: 2, 4
- Aminobenzoate degradation: 2, 5
- Naphthalene degradation: 2, 3
- Synthesis and degradation of ketone bodies: 2, 3
- long-chain fatty acid activation: 2, 3
- L-cysteine degradation III: 2, 1
- superpathway of pyridoxal 5'-phosphate biosynthesis and salvage: 2, 2
- superpathway of unsaturated fatty acids biosynthesis (E. coli): 2, 5
- 2-methylcitrate cycle II: 2, 2
- ubiquinol-9 biosynthesis (prokaryotic): 2, 3
- ubiquinol-7 biosynthesis (prokaryotic): 2, 3
- ubiquinol-10 biosynthesis (prokaryotic): 2, 3
- ATP biosynthesis: 1, 3
- superpathway of cytosolic glycolysis (plants), pyruvate dehydrogenase and TCA cycle: 1, 2
- sedoheptulose bisphosphate bypass: 1, 1
- pentose phosphate pathway (oxidative branch) I: 1, 1
- methylglyoxal degradation VI: 1, 1
- superpathway of (Kdo)2-lipid A biosynthesis: 1, 1
- (aminomethyl)phosphonate degradation: 1, 1
- tetrahydromonapterin biosynthesis: 1, 1
- fatty acid salvage: 1, 3
- C5-Branched dibasic acid metabolism: 1, 2
- sporopollenin precursors biosynthesis: 1, 1
- Caprolactam degradation: 1, 1
- Butirosin and neomycin biosynthesis: 1, 1
- Tropane, piperidine and pyridine alkaloid biosynthesis: 1, 1
- octane oxidation: 1, 3
- arachidonate metabolites biosynthesis: 1, 1
- Carbon fixation pathways in prokaryotes: 1, 1
- rutin degradation: 1, 1
- ketogluconate metabolism: 1, 1
- superoxide radicals degradation: 1, 3
- unsaturated, even numbered fatty acid beta-oxidation: 1, 2
- Phenylpropanoid biosynthesis: 1, 2
- NAD de novo biosynthesis IV (anaerobic): 1, 1
- superpathway of branched chain amino acid biosynthesis: 1, 1
- Styrene degradation: 1, 1
- UREA CYCLE: 1, 2
- NAD de novo biosynthesis II (from tryptophan): 1, 1
- alliin metabolism: 1, 1
- Fluorobenzoate degradation: 1, 1
- formaldehyde oxidation II (glutathione-dependent): 1, 1
- heterolactic fermentation: 1, 1
- superpathway of seleno-compound metabolism: 1, 2
- L-methionine degradation II: 1, 1
- lactose degradation II: 1, 1
- L-leucine degradation III: 1, 3
- pyrroloquinoline quinone biosynthesis: 1, 1
- enterobacterial common antigen biosynthesis: 1, 1
- phenylmercury acetate degradation: 1, 1
- Biosynthesis of ansamycins: 1, 1
- L-carnitine degradation I: 1, 1
- L-methionine salvage from L-homocysteine: 1, 1
- Lipoic acid metabolism: 1, 1
- 4-hydroxyphenylacetate degradation: 1, 1
- Ethylbenzene degradation: 1, 3
- superpathway of histidine, purine, and pyrimidine biosynthesis: 1, 1
- ppGpp biosynthesis: 1, 1
- beta-alanine biosynthesis II: 1, 2
- sorbitol biosynthesis II: 1, 1
- superpathway of fucose and rhamnose degradation: 1, 1
- thiamine diphosphate biosynthesis I (E. coli): 1, 1
- thiazole biosynthesis II (aerobic bacteria): 1, 1
- bis(guanylyl molybdenum cofactor) biosynthesis: 1, 1
- L-lysine degradation VII: 1, 0
- prenylated FMNH2 biosynthesis: 1, 1
- thiazole biosynthesis I (facultative anaerobic bacteria): 1, 1
- guanylyl molybdenum cofactor biosynthesis: 1, 1
- cellulose degradation II (fungi): 1, 1
- pyruvate fermentation to acetate and lactate I: 1, 4
- superpathway of hexuronide and hexuronate degradation: 1, 1
- D-galactarate degradation I: 1, 1
- mixed acid fermentation: 1, 1
- 3-hydroxypropanoate cycle: 1, 1
- superpathway of L-methionine biosynthesis (by sulfhydrylation): 1, 1
- superpathway of ubiquinol-6 biosynthesis (eukaryotic): 1, 1
- menaquinol-4 biosynthesis I: 1, 2
- menaquinol-6 biosynthesis: 1, 2
- menaquinol-10 biosynthesis: 1, 2
- methylerythritol phosphate pathway I: 1, 1
- phosphatidate metabolism, as a signaling molecule: 1, 1
- lipoate biosynthesis and incorporation III (Bacillus): 1, 1
- glycogen degradation I: 1, 1
- manganese oxidation II: 1, 1
- diethylphosphate degradation: 1, 2
- iron reduction and absorption: 1, 0

Biomass reaction GramNegativeBiomass auto biomass: 0.00280616 CoA + 0.00280616 Cu2+ + 0.0908319 UTP + 0.0311453 phosphatidylethanolamine dioctadecanoyl + 0.352233 L-Valine + 0.00280616 Mg + 0.0177519 TTP + 0.179456 L-Serine + 0.00280616 Heme + 0.0311453 Phosphatidylglycerol dioctadecanoyl + 0.00280616 Fe2+ + 0.00280616 Menaquinone 8 + 0.00280616 Pyridoxal phosphate + 0.00280616 5-Methyltetrahydrofolate + 0.0250106 core oligosaccharide lipid A + 0.0142912 dCTP + RNA transcription + 0.0792636 L-Histidine + 0.127801 L-Methionine + 35.5403 H2O + 0.375389 L-Leucine + 0.0177519 dATP + 0.427934 L-Alanine + 0.241799 L-Isoleucine + 0.00280616 Cl- + 0.00280616 fe3 + 0.0841036 CTP + 0.200831 L-Asparagine + 0.00280616 2-Demethylmenaquinone 8 + 0.00280616 ACP + 0.00280616 Siroheme + 0.00280616 Riboflavin + 0.285438 L-Lysine + 0.0472019 L-Tryptophan + 0.50987 Glycine + Protein biosynthesis + 0.00280616 NAD + 0.0142912 dGTP + 0.154519 L-Phenylalanine + 0.00280616 GSH + 0.00280616 TPP + 0.135407 GTP + 0.120677 L-Tyrosine + 40.1102 ATP + 0.00280616 Spermidine + 0.00280616 FMN + 0.00280616 Ubiquinone-8 + 0.00280616 Mn2+ + 0.00280616 Co2+ + 0.00280616 BIOT + 0.0250106 Peptidoglycan polymer (n subunits) + 0.00280616 Calomide + 0.0250106 Bactoprenyl diphosphate + 0.00280616 Tetrahydrofolate + 0.184355 L-Proline + 0.00280616 FAD + DNA replication + 0.0311453 Stearoylcardiolipin (B. subtilis) + 0.00280616 K+ + 0.246697 L-Arginine + 0.00280616 10-Formyltetrahydrofolate + 0.00280616 Ca2+ + 0.00280616 Zn2+ + 0.00280616 UDP-N-acetylglucosamine + 0.200831 L-Aspartate + 0.00280616 NADP + 0.00280616 Putrescine + 0.00280616 S-Adenosyl-L-methionine + 0.219088 L-Glutamine + 0.00280616 Sulfate + 0.211073 L-Threonine + 0.0761465 L-Cysteine + 0.219088 L-Glutamate => 40 H+ + 0.00280616 Dimethylbenzimidazole + 0.00280616 Cobinamide + 0.0250106 Peptidoglycan polymer (n-1 subunits) + Biomass + 39.9972 Phosphate + 40 ADP + 0.00280616 apo-ACP + 0.484604 PPi